KBase model GCF_001182745.1: beta-Alanine metabolism
Organism: Nocardia farcinica
5 reactions and 26 genes.
The model file names no subsystems; reactions are grouped by the subsystem or pathway that their identifiers have in BiGG, VMH, KEGG or MetaCyc, so a group may be only a fragment of its pathway.

1. 3-Oxopropanoate:NAD+ oxidoreductase (decarboxylating, CoA-acetylating) (rxn00501_c0), EC 1.2.1.18, 1.2.1.27
   NAD + CoA + 3-Oxopropanoate ⇌ NADH + CO2 + Acetyl-CoA  (cytosol)
   Genes: AMO33_RS15080

2. 3-Hydroxypropionyl-CoA hydro-lyase (rxn02181_c0), EC 4.2.1.116, 4.2.1.17
   3-Hydroxypropanoyl-CoA ⇌ H2O + Acrylyl-CoA  (cytosol)
   Genes: AMO33_RS27320 and AMO33_RS27765 and AMO33_RS05335 and AMO33_RS16840 and AMO33_RS25430 and AMO33_RS15450 and AMO33_RS21460 and AMO33_RS05580 and AMO33_RS05145 and AMO33_RS08870

3. L-aspartate 1-carboxy-lyase (beta-alanine-forming) (rxn00346_c0), EC 4.1.1.11, 4.1.1.15
   L-Aspartate + H+ → CO2 + beta-Alanine  (cytosol)
   Genes: AMO33_RS18660

4. 3-aminopropanal:NAD+ oxidoreductase (rxn00653_c0), EC 1.2.1.-, 1.2.1.19, 1.2.1.3
   NADH + 2 H+ + beta-Alanine ⇌ H2O + NAD + 3-Aminopropanal  (cytosol)
   Genes: AMO33_RS12805 and AMO33_RS25555 and AMO33_RS21300 and AMO33_RS02940 and AMO33_RS14230 and AMO33_RS05290 and AMO33_RS18730 and AMO33_RS06910 and AMO33_RS14150 and AMO33_RS25560 and AMO33_RS26325 and AMO33_RS25960 and AMO33_RS03930

5. (R)-Pantoate:beta-alanine ligase (AMP-forming) (rxn01791_c0), EC 6.3.2.1
   ATP + beta-Alanine + Pantoate → PPi + AMP + 2 H+ + PAN  (cytosol)
   Genes: AMO33_RS18665